Bile acid metabolism in Escherichia coli B str REL606
Subsystem of AGORA2 Escherichia coli B str REL606, a genome-scale metabolic model of Escherichia coli B str REL606, version 2.01. It holds 6 reactions and 2 genes.

- Cholate + NAD+ <-> 3alpha,12alpha-Dihydroxy-7-oxo-5beta-cholanate + H+ + NADH in the cytosol. 7-alpha-hydroxysteroid dehydrogenase, no gene assigned.
- Cholate [periplasm] + NAD+ [cytosol] <-> 3alpha,12alpha-Dihydroxy-7-oxo-5beta-cholanate [periplasm] + H+ [cytosol] + NADH [cytosol]. 7-alpha hydroxysteroid dehydrogenase, NAD+ dependent, cholate specific, periplasmatic, no gene assigned.
- chenodeoxycholate [periplasm] + NAD+ [cytosol] <-> 7-Dehydrochenodeoxycholate [periplasm] + H+ [cytosol] + NADH [cytosol]. 7-alpha hydroxysteroid dehydrogenase, NAD+ dependent, chenodeoxycholate specific, periplasmatic, no gene assigned.
- Glycodeoxycholic Acid + H2O -> deoxycholic acid + Glycine + H+ in the periplasm. Glycodeoxycholate hydrolysis by bile salt hydrolase (EC 3.5.1.24), periplasmatic, no gene assigned.
- 3alpha,7alpha,12alpha,24-Tetrahydroxy-5beta-cholestanoyl-CoA + NAD+ <-> 3alpha,7alpha,12alpha-trihydroxy-24-oxo-5beta-cholestan-26-oyl-CoA(4-) + H+ + NADH in the cytosol. rxn03289, encoded by ECB_RS19775 or ECB_RS11915.
- H2O + Taurodeoxycholic acid -> deoxycholic acid + Taurine in the periplasm. Taurodeoxycholate hydrolysis by bile salt hydrolase (EC 3.5.1.24), periplasmatic, no gene assigned.